One subsystem of Hyphomicrobium-nitrativorans (paromita98/RECONSTRUCTION-OF-GENOME-SCALE-METABOLIC-MODEL), a genome-scale metabolic model of Hyphomicrobium nitrativorans: 4 reactions and 3 genes.

1. ATP:sulfate adenylyltransferase, EC 2.7.7.4
   ATP + Sulfate <=> PPi + APS  (cytosol)
   Genes: NC_022997_1_2727905_2728804 and NC_022997_1_2728936_2730165

2. AMP,sulfite:glutathione-disulfide oxidoreductase (adenosine-5'-phosphosulfate-forming), EC 1.8.4.9
   2 GSH + APS => H+ + Oxidized glutathione + AMP + Sulfite  (cytosol)
   Genes: NC_022997_1_2727273_2727899

3. sulphite reductase, EC 1.8.7.1
   6 H+ + Sulfite + 6 Reducedferredoxin => 3 H2O + H2S + 6 Oxidizedferredoxin  (cytosol)

4. ATP:selenate adenylyltransferase, EC 2.7.7.4
   ATP + Selenate => H+ + PPi + Adenylylselenate  (cytosol)
   Genes: NC_022997_1_2727905_2728804 and NC_022997_1_2728936_2730165

Genes: NC_022997_1_2727905_2728804, NC_022997_1_2728936_2730165, NC_022997_1_2727273_2727899

Subsystem: assimilatory sulfate reduction II